One carbon pool by folate - Limosilactobacillus fermentum CECT 5716
KEGG pathway lfr00670
Organism: Limosilactobacillus fermentum CECT 5716 (Prokaryotes > Bacteria > Bacilli > Limosilactobacillus)
Derived from the reference map by orthology, which does not show that the pathway is active here.
Class: Metabolism > Metabolism of cofactors and vitamins

C1-unit interconversion, prokaryotes (module M00140, complete in this genome):
1) Tetrahydrofolate <=> 5,10-Methylenetetrahydrofolate. 5,10-Methylenetetrahydrofolate + Glycine + H2O <=> Tetrahydrofolate + L-Serine (R00945, EC 2.1.2.1). Catalysed by glycine hydroxymethyltransferase: LC40_0305.
2) 5,10-Methylenetetrahydrofolate <=> 5,10-Methenyltetrahydrofolate. 5,10-Methylenetetrahydrofolate + NADP+ <=> 5,10-Methenyltetrahydrofolate + NADPH (R01220, EC 1.5.1.5). Catalysed by methylenetetrahydrofolate dehydrogenase (NADP+) / methenyltetrahydrofolate cyclohydrolase: LC40_0818.
3) 5,10-Methenyltetrahydrofolate <=> 10-Formyltetrahydrofolate. 5,10-Methenyltetrahydrofolate + H2O <=> 10-Formyltetrahydrofolate + H+ (R01655, EC 3.5.4.9). Catalysed by methylenetetrahydrofolate dehydrogenase (NADP+) / methenyltetrahydrofolate cyclohydrolase: LC40_0818.
4) 10-Formyltetrahydrofolate <=> Tetrahydrofolate. Tetrahydrofolate + Formate + ATP <=> ADP + Orthophosphate + 10-Formyltetrahydrofolate (R00943, EC 6.3.4.3). Catalysed by formate--tetrahydrofolate ligase: LC40_0087.

Further reactions:
L-Methionine => S-Adenosyl-L-methionine. Orthophosphate + Diphosphate + S-Adenosyl-L-methionine <=> ATP + L-Methionine + H2O (R00177, EC 2.5.1.6). Catalysed by S-adenosylmethionine synthetase: LC40_0861.
5,10-Methylenetetrahydrofolate <=> Dihydrofolate. dUMP + 5,10-Methylenetetrahydrofolate <=> Dihydrofolate + dTMP (R02101, EC 2.1.1.45). Catalysed by thymidylate synthase: LC40_0583.
10-Formyltetrahydrofolate <=> Tetrahydrofolate. 10-Formyltetrahydrofolate + 1-(5'-Phosphoribosyl)-5-amino-4-imidazolecarboxamide <=> Tetrahydrofolate + 1-(5'-Phosphoribosyl)-5-formamido-4-imidazolecarboxamide (R04560, EC 2.1.2.3). Catalysed by phosphoribosylaminoimidazolecarboxamide formyltransferase / IMP cyclohydrolase: LC40_0096.
L-Homocysteine => L-Methionine. S-Methyl-L-methionine + L-Homocysteine <=> 2 L-Methionine (R11063, EC 2.1.1.10). Catalysed by homocysteine S-methyltransferase: LC40_0544.

Other genes on the map:
LC40_0740: Dihydrolipoyl dehydrogenase [K00382; EC 1.8.1.4]

Modules complete in this genome:
C1-unit interconversion, prokaryotes (M00140)
